Organism: Bos taurus
Category: Metabolic

Description:
A triglyceride (TG, triacylglycerol, TAG, or triacylglyceride) is an ester derived from glycerol and three fatty acids. Triglycerides are the main constituents of body fat in humans and other animals, as well as vegetable fat. They are also present in the blood to enable the bidirectional transference of adipose fat and blood glucose from the liver, and are a major component of human skin oils (Wikipedia). De novo biosynthesis of triglycerides is also known as the phosphatidic acid pathway, and it is mainly associated with the liver and adipose tissue. All membrane-localized enzymes are coloured dark green in the image. First, dihydroxyacetone phosphate (or glycerone phosphate) from glycolysis is used by the cytosolic enzyme glycerol-3-phosphate dehydrogenase [NAD(+)] to synthesize sn-glycerol 3-phosphate. Second, the mitochondrial outer membrane enzyme glycerol-3-phosphate acyltransferase esterifies an acyl-group to the sn-1 position of sn-glycerol 3-phosphate to form 1-acyl-sn-glycerol 3-phosphate (lysophosphatidic acid or LPA). The next three steps are localized to the endoplasmic reticulum membrane. The enzyme 1-acyl-sn-glycerol-3-phosphate acyltransferase converts LPA into phosphatidic acid (1,2-diacyl-sn-glycerol 3-phosphate) by esterifying an acyl-group to the sn-2 position of the glycerol backbone. Next, magnesium-dependent phosphatidate phosphatase catalyzes the conversion of phosphatidic acid into diacylglycerol. Last, the enzyme diacylglycerol O-acyltransferase synthesizes triacylglycerol from diacylglycerol and a fatty acyl-CoA.

Proteins:
Glycerol-3-phosphate dehydrogenase [NAD(+)], cytoplasmic (GPD1, Q5EA88); Dihydroxyacetone phosphate acyltransferase (GNPAT, A4IF87); Lipin 1 (LPIN1, E1BPE8); Diacylglycerol O-acyltransferase 1 (DGAT1, Q8MK44); 1-acyl-sn-glycerol-3-phosphate acyltransferase alpha (AGPAT1, Q95JH2)

Metabolites:
Anteisotridecanoyl-CoA; Coenzyme A; DG(i-19:0/i-21:0/0:0); Dihydroxyacetone phosphate; Glycerol 3-phosphate; Hydrogen Ion; Isoheneicosanoyl-CoA; Isononadecanoyl-CoA; LPA(i-19:0/0:0); NAD; NADH; PA(i-19:0/i-21:0); Phosphate; TG(i-19:0/i-21:0/a-13:0); Water

Reactions and transport:
1. NADH + Dihydroxyacetone phosphate + Hydrogen Ion => NAD + Glycerol 3-phosphate; catalysed by Glycerol-3-phosphate dehydrogenase [NAD(+)], cytoplasmic (GPD1)
2. Isononadecanoyl-CoA + Glycerol 3-phosphate => Coenzyme A + LPA(i-19:0/0:0); catalysed by Dihydroxyacetone phosphate acyltransferase (GNPAT)
3. Transport: LPA(i-19:0/0:0) [Mitochondrial Outer Membrane] => LPA(i-19:0/0:0) [Endoplasmic Reticulum Membrane]
4. LPA(i-19:0/0:0) + Isoheneicosanoyl-CoA => Coenzyme A + PA(i-19:0/i-21:0); catalysed by 1-acyl-sn-glycerol-3-phosphate acyltransferase alpha (AGPAT1)
5. PA(i-19:0/i-21:0) + Water => DG(i-19:0/i-21:0/0:0) + Phosphate; catalysed by Lipin 1 (LPIN1)
6. DG(i-19:0/i-21:0/0:0) + Anteisotridecanoyl-CoA => Coenzyme A + TG(i-19:0/i-21:0/a-13:0); catalysed by Diacylglycerol O-acyltransferase 1 (DGAT1)

Linked pathways:
Glycolysis via Dihydroxyacetone phosphate

Pathway: De Novo Triacylglycerol Biosynthesis TG(i-19:0/i-21:0/a-13:0) (SMP0110959, PW112002)